Pyrimidine metabolism in Caulobacter segnis (strain ATCC 21756 / DSM 7131 / JCM 7823 / NBRC 15250 / LMG 17158 / TK0059)
Subsystem of Path2Models BMID000000141925, a genome-scale metabolic model of Caulobacter segnis (strain ATCC 21756 / DSM 7131 / JCM 7823 / NBRC 15250 / LMG 17158 / TK0059). It holds 56 reactions and 70 genes.
The model assigns no subsystems; reactions are grouped by the KEGG pathway of their KEGG reaction, so a group may be only a fragment of its pathway. Arrows are two-way because the pipeline did not curate directions.

reaction | equation | compartment | EC | gene rule | PMID
MNXR9364_i: (S)-dihydroorotate:fumarate oxidoreductase | orotate + succinate(2-) ⇌ (S)-dihydroorotate + fumarate(2-) | intracellular | 1.3.98.1 | Cseg_0407 or MetaCyc_GHVG_414_MONOMER | -
MNXR1576_i: (S)-dihydroorotate amidohydrolase | H2O + (S)-dihydroorotate ⇌ H(+) + N-carbamoyl-L-aspartate(2-) | intracellular | 3.5.2.3 | Cseg_0366 or Cseg_2775 or MetaCyc_GHVG_2814_MONOMER | -
MNXR856_i: carbamoyl-phosphate:L-aspartate carbamoyltransferase | H(+) + N-carbamoyl-L-aspartate(2-) + phosphate ⇌ carbamoyl phosphate(2-) + L-aspartate(1-) | intracellular | 2.1.3.2 | Cseg_2774 or MetaCyc_GHVG_2813_MONOMER | -
MNXR33037_i: hydrogen-carbonate:L-glutamine amido-ligase (ADP-forming, carbamate-phosphorylating) | H2O + 2 ATP + L-glutamine zwitterion + bicarbonate ⇌ 2 H(+) + carbamoyl phosphate(2-) + 2 ADP + L-glutamate + phosphate | intracellular | 6.3.5.5 | Cseg_0947 or Cseg_0965 or MetaCyc_GHVG_960_MONOMER or MetaCyc_GHVG_978_MONOMER or MetaCyc_GHVG_2856_MONOMER or MetaCyc_GHVG_2869_MONOMER | -
MNXR32700_i: UTP:L-glutamine amido-ligase (ADP-forming) | 2 H(+) + CTP(3-) + ADP + L-glutamate + phosphate ⇌ UTP (3-) + H2O + ATP + L-glutamine zwitterion | intracellular | 6.3.4.2 | Cseg_1961 or MetaCyc_GHVG_1991_MONOMER | -
MNXR59158_i: UTP:RNA uridylyltransferase | diphosphate(3-) + A 3'-phosphopolynucleotide ⇌ UTP (3-) + A 3'-phosphopolynucleotide | intracellular | 2.7.7.48, 2.7.7.52, 2.7.7.6 | Cseg_0741 or Cseg_0742 or Cseg_1515 or Cseg_2653 | -
MNXR59153_i: polyribonucleotide:phosphate uridylyltransferase | UDP + A 3'-phosphopolynucleotide ⇌ A 3'-phosphopolynucleotide + phosphate | intracellular | 2.7.7.8 | Cseg_0037 | -
MNXR59157_i: CTP:RNA cytidylyltransferase (DNA-directed) | A 3'-phosphopolynucleotide + CTP(3-) ⇌ diphosphate(3-) + A 3'-phosphopolynucleotide | intracellular | 2.7.7.48, 2.7.7.6 | Cseg_0741 or Cseg_0742 or Cseg_1515 or Cseg_2653 | -
MNXR59155_i: polyribonucleotide:phosphate cytidylyltransferase | CDP + A 3'-phosphopolynucleotide ⇌ A 3'-phosphopolynucleotide + phosphate | intracellular | 2.7.7.8 | Cseg_0037 | -
MNXR55810_i: Orotidine-5'-phosphate:diphosphate phospho-alpha-D-ribosyl-transferase | orotate + 5-phosphoribosyl diphosphate ⇌ diphosphate(3-) + orotidine 5'-phosphate(3-) | intracellular | 2.4.2.10 | Cseg_2649 or MetaCyc_GHVG_2686_MONOMER | -
MNXR3967_i: orotidine-5'-phosphate carboxy-lyase (UMP-forming) | H(+) + orotidine 5'-phosphate(3-) ⇌ CO(2) + UMP(2-) | intracellular | 4.1.1.23 | Cseg_0104 or MetaCyc_GHVG_105_MONOMER | -
MNXR56029_i: ATP:UMP phosphotransferase | UDP + ADP ⇌ ATP + UMP(2-) | intracellular | 2.7.4.14, 2.7.4.22, 2.7.4.25, 2.7.4.4 | Cseg_4076 or MetaCyc_GHVG_4132_MONOMER | -
MNXR56037_i: UMP:diphosphate phospho-alpha-D-ribosyltransferase | uracil + 5-phosphoribosyl diphosphate ⇌ diphosphate(3-) + UMP(2-) | intracellular | 2.4.2.9 | Cseg_2921 or MetaCyc_GHVG_2963_MONOMER | -
MNXR14584_i: Deoxycytidine triphosphate:DNA deoxynucleotidyltransferase (DNA-directed) | diphosphate(3-) + DNA ⇌ dCTP(3-) + DNA | intracellular | 2.7.7.7 | Cseg_0223 or Cseg_2122 or Cseg_2214 or Cseg_2287 or Cseg_2490 or Cseg_2966 or Cseg_3890 or Cseg_4220 or Cseg_4237 | -
MNXR55764_i: ATP:dCDP phosphotransferase | H(+) + ATP + dCDP ⇌ dCTP(3-) + ADP | intracellular | 2.7.4.6 | Cseg_2277 or MetaCyc_GHVG_2313_MONOMER | -
MNXR1475_i: dCTP aminohydrolase | H(+) + H2O + dCTP(3-) ⇌ NH4(+) + dUTP(3-) | intracellular | 3.5.4.13, 3.5.4.14 | Cseg_2888 or MetaCyc_GHVG_2930_MONOMER | -
MNXR1816_i: dUTP nucleotidohydrolase | H2O + dUTP(3-) ⇌ H(+) + diphosphate(3-) + dUMP | intracellular | 3.6.1.19, 3.6.1.23 | Cseg_4162 or Cseg_4012 or MetaCyc_GHVG_4221_MONOMER | -
MNXR56041_i: ATP:dUMP phosphotransferase | dUDP + ADP ⇌ dUMP + ATP | intracellular | 2.7.4.14, 2.7.4.22, 2.7.4.25, 2.7.4.4, 2.7.4.9, 2.7.4.- | Cseg_2123 | -
MNXR5095_i: 5,10-Methylenetetrahydrofolate:dUMP C-methyltransferase | (6R)-5,10-methylenetetrahydrofolate + dUMP ⇌ dTMP + dihydrofolate(2-) | intracellular | 2.1.1.45 | MetaCyc_GHVG_1316_MONOMER | -
MNXR55303_i: ATP:dTMP phosphotransferase | dTDP + ADP ⇌ dTMP + ATP | intracellular | 2.7.4.12, 2.7.4.9 | Cseg_2123 or MetaCyc_GHVG_2153_MONOMER | -
MNXR3878_i: Thymidylate 5'-phosphohydrolase | H2O + dTMP ⇌ thymidine + phosphate | intracellular | 3.1.3.35, 3.1.3.5 | Cseg_1431 | -
MNXR5091_i: ATP:thymidine 5'-phosphotransferase | H(+) + dTMP + ADP ⇌ ATP + thymidine | intracellular | 2.7.1.21 | - | -
MNXR5093_i: thymidine:phosphate deoxy-alpha-D-ribosyltransferase | thymidine + phosphate ⇌ thymine + 2-deoxy-alpha-D-ribose 1-phosphate(2-) | intracellular | 2.4.2.2, 2.4.2.4 | - | -
MNXR14585_i: deoxythymidine triphosphate:DNA deoxynucleotidyltransferase (DNA-directed) | diphosphate(3-) + DNA ⇌ dTTP(3-) + DNA | intracellular | 2.7.7.7 | Cseg_0223 or Cseg_2122 or Cseg_2214 or Cseg_2287 or Cseg_2490 or Cseg_2966 or Cseg_3890 or Cseg_4220 or Cseg_4237 | -
MNXR55761_i: ATP:dTDP phosphotransferase | H(+) + dTDP + ATP ⇌ dTTP(3-) + ADP | intracellular | 2.7.4.6 | Cseg_2277 or MetaCyc_GHVG_2313_MONOMER | -
MNXR3903_i: Uridine triphosphate pyrophosphohydrolase | H(+) + diphosphate(3-) + UMP(2-) ⇌ UTP (3-) + H2O | intracellular | 3.1.3.31, 3.1.4.1, 3.6.1.19, 3.6.1.23, 3.6.1.8, 3.6.1.9 | Cseg_4012 | -
MNXR55759_i: ATP:UDP phosphotransferase | H(+) + UDP + ATP ⇌ UTP (3-) + ADP | intracellular | 2.7.4.6 | Cseg_2277 or MetaCyc_GHVG_2313_MONOMER | -
MNXR1476_i: CTP aminohydrolase | H(+) + H2O + CTP(3-) ⇌ UTP (3-) + NH4(+) | intracellular | 3.5.4.13 | Cseg_2888 | -
MNXR1317_i: UTP:ammonia ligase (ADP-forming) | 2 H(+) + CTP(3-) + ADP + phosphate ⇌ UTP (3-) + NH4(+) + ATP | intracellular | 6.3.4.2 | Cseg_1961 | -
MNXR1374_i: Cytidine aminohydrolase | H(+) + H2O + cytidine ⇌ NH4(+) + uridine | intracellular | 3.5.4.5 | Cseg_3507 or MetaCyc_GHVG_3560_MONOMER | -
MNXR1478_i: Deoxycytidine aminohydrolase | H(+) + H2O + 2'-deoxycytidine ⇌ NH4(+) + 2'-deoxyuridine | intracellular | 3.5.4.14, 3.5.4.5 | Cseg_3507 | -
MNXR19160_i: R09983 | H(+) + H2O + (Z)-3-aminoacrylate ⇌ NH4(+) + 3-oxopropanoate | intracellular | 3.5.1.- | Cseg_2080 | -
MNXR8993_i: 3-hydroxypropionate:NADP+ oxidoreductase | H(+) + 3-oxopropanoate + NADPH ⇌ NADP(+) + 3-hydroxypropanoate | intracellular | 1.1.1.-, 1.1.1.298 | Cseg_0013 | -
MNXR5117_i: NADPH:oxidized-thioredoxin oxidoreductase | H(+) + thioredoxin disulfide + NADPH ⇌ thioredoxin + NADP(+) | intracellular | 1.6.4.5, 1.8.1.9 | Cseg_0920 or Cseg_1485 or Cseg_3474 or MetaCyc_GHVG_933_MONOMER | -
MNXR55892_i: 2'-Deoxyuridine 5'-diphosphate:oxidized-thioredoxin 2'-oxidoreductase | thioredoxin + UDP ⇌ thioredoxin disulfide + H2O + dUDP | intracellular | 1.17.4.1 | Cseg_2178 or Cseg_3036 or Cseg_3897 or Cseg_3903 or MetaCyc_GHVG_915_MONOMER or MetaCyc_GHVG_3952_MONOMER or MetaCyc_GHVG_3958_MONOMER | -
MNXR55763_i: ATP:dUDP phosphotransferase | H(+) + ATP + dUDP ⇌ dUTP(3-) + ADP | intracellular | 2.7.4.6 | Cseg_2277 | -
MNXR55890_i: 2'-Deoxycytidine diphosphate:oxidized-thioredoxin 2'-oxidoreductase | thioredoxin + CDP ⇌ thioredoxin disulfide + H2O + dCDP | intracellular | 1.17.4.1 | Cseg_2178 or Cseg_3036 or Cseg_3897 or Cseg_3903 or MetaCyc_GHVG_3080_MONOMER | -
MNXR55188_i: ATP:dCMP phosphotransferase | dCDP + ADP ⇌ dCMP(2-) + ATP | intracellular | 2.7.4.14, 2.7.4.25, 2.7.4.- | Cseg_4076 or MetaCyc_GHVG_4132_MONOMER | -
MNXR3876_i: 2'-Deoxycytidine 5'-monophosphate phosphohydrolase | H2O + dCMP(2-) ⇌ 2'-deoxycytidine + phosphate | intracellular | 3.1.3.-, 3.1.3.5 | Cseg_1431 | -
MNXR55753_i: dCDP nucleotidohydrolase | H2O + dCDP ⇌ H(+) + dCMP(2-) + phosphate | intracellular | 3.6.1.12, 3.6.1.15, 3.6.1.19, 3.6.1.6, 3.6.1.9 | Cseg_4076 | -
MNXR1306_i: Cytosine aminohydrolase | H(+) + H2O + cytosine ⇌ NH4(+) + uracil | intracellular | 3.5.4.1 | - | -
MNXR61268_i: uracil,FMNH2:oxygen oxidoreductase (uracil hydroxylating, ring-opening) | H(+) + (Z)-3-ureidoacrylate peracid + flavin mononucleotide ⇌ uracil + FMNH2 + dioxygen | intracellular | 1.14.99.46 | Cseg_1730 or Cseg_1789 or Cseg_1893 or Cseg_2081 | -
MNXR4548_i: Uridine:phosphate alpha-D-ribosyltransferase | uridine + phosphate ⇌ uracil + alpha-D-ribose 1-phosphate(2-) | intracellular | 2.4.2.2, 2.4.2.3 | - | -
MNXR3875_i: Uridine 5'-monophosphate phosphohydrolase | H2O + UMP(2-) ⇌ uridine + phosphate | intracellular | 3.1.3.1, 3.1.3.2, 3.1.3.25, 3.1.3.31, 3.1.3.5, 3.1.4.16 | Cseg_1431 | -
MNXR5306_i: ATP:uridine 5'-phosphotransferase | H(+) + ADP + UMP(2-) ⇌ uridine + ATP | intracellular | 2.7.1.48 | - | -
MNXR56043_i: GTP:uridine 5'-phosphotransferase | H(+) + uridine + GTP ⇌ H(+) + GDP(2-) + UMP(2-) | intracellular | 2.7.1.48 | - | -
MNXR55181_i: GTP:cytidine 5'-phosphotransferase | H(+) + cytidine + GTP ⇌ H(+) + GDP(2-) + CMP | intracellular | 2.7.1.-, 2.7.1.48 | - | -
MNXR59294_i: (S)-dihydroorotate:quinone oxidoreductase | orotate + a quinol ⇌ a quinone + (S)-dihydroorotate | intracellular | 1.3.5.2 | Cseg_0407 | -
MNXR5700_i: (S)-dihydroorotate:NAD+ oxidoreductase | H(+) + NADH(2-) + orotate ⇌ (S)-dihydroorotate + NAD(+) | intracellular | 1.3.1.14, 1.3.3.2, 1.3.99.11 | Cseg_0407 | -
MNXR55760_i: ATP:CDP phosphotransferase | H(+) + CDP + ATP ⇌ CTP(3-) + ADP | intracellular | 2.7.4.3, 2.7.4.6 | Cseg_2277 or MetaCyc_GHVG_2313_MONOMER | -
MNXR55182_i: ATP:CMP phosphotransferase | CDP + ADP ⇌ ATP + CMP | intracellular | 2.7.4.14, 2.7.4.25, 2.7.4.3 | Cseg_4076 or MetaCyc_GHVG_4132_MONOMER | -
MNXR3877_i: Cytidine-5'-monophosphate phosphohydrolase | H2O + CMP ⇌ cytidine + phosphate | intracellular | 3.1.3.1, 3.1.3.2, 3.1.3.5 | Cseg_1431 | -
MNXR1376_i: ATP:cytidine 5'-phosphotransferase | H(+) + CMP + ADP ⇌ ATP + cytidine | intracellular | 2.7.1.-, 2.7.1.48, 2.7.1.76 | - | -
MNXR19130_i: (Z)-3-ureidoacrylate-peracid amidohydrolase | H2O + (Z)-3-ureidoacrylate peracid ⇌ H(+) + (Z)-3-aminoperacrylic acid + carbamate | intracellular | 3.5.1.-, 3.5.1.110 | Cseg_2078 | -
MNXR19159_i: R09982 | (Z)-3-aminoperacrylic acid ⇌ (Z)-3-aminoacrylate | intracellular | - | Cseg_2079 | -
MNXR19157_i: Ureidoacrylate amidohydrolase | H2O + (Z)-3-ureidoacrylate ⇌ H(+) + (Z)-3-aminoacrylate + carbamate | intracellular | 3.5.1.110 | Cseg_2078 | -

Genes: Cseg_2178, Cseg_3036, Cseg_3897, Cseg_3903, MetaCyc_GHVG_915_MONOMER, MetaCyc_GHVG_3952_MONOMER, MetaCyc_GHVG_3958_MONOMER, Cseg_0947, Cseg_0965, MetaCyc_GHVG_960_MONOMER, MetaCyc_GHVG_978_MONOMER, MetaCyc_GHVG_2856_MONOMER, MetaCyc_GHVG_2869_MONOMER, Cseg_2774, MetaCyc_GHVG_2813_MONOMER, Cseg_0366, Cseg_2775, MetaCyc_GHVG_2814_MONOMER, Cseg_0407, MetaCyc_GHVG_414_MONOMER, Cseg_2649, MetaCyc_GHVG_2686_MONOMER, Cseg_0037, Cseg_0741, Cseg_0742, Cseg_1515, Cseg_2653, Cseg_2277, MetaCyc_GHVG_2313_MONOMER, Cseg_4076, MetaCyc_GHVG_4132_MONOMER, Cseg_2888, Cseg_1961, MetaCyc_GHVG_1991_MONOMER, Cseg_2921, MetaCyc_GHVG_2963_MONOMER, Cseg_1431, Cseg_3507, MetaCyc_GHVG_3560_MONOMER, Cseg_0920, Cseg_1485, Cseg_3474, MetaCyc_GHVG_933_MONOMER, MetaCyc_GHVG_3080_MONOMER, MetaCyc_GHVG_2930_MONOMER, Cseg_0223, Cseg_2122, Cseg_2214, Cseg_2287, Cseg_2490, Cseg_2966, Cseg_3890, Cseg_4220, Cseg_4237, Cseg_4162, Cseg_4012, MetaCyc_GHVG_4221_MONOMER, Cseg_2123, MetaCyc_GHVG_2153_MONOMER, Cseg_0104, MetaCyc_GHVG_105_MONOMER, Cseg_1730, Cseg_1789, Cseg_1893, Cseg_2081, Cseg_2078, Cseg_2079, Cseg_2080, Cseg_0013, MetaCyc_GHVG_1316_MONOMER